# Cardiolipin Biosynthesis CL(i-16:0/17:0/20:0/23:0) (PW323623)

Organism: Mus musculus
Category: Metabolic
Propagated by homology from PW239618

## Description
Cardiolipin (CL) is an important component of the inner mitochondrial membrane where it constitutes about 20% of the total lipid composition. It is essential for the optimal function of numerous enzymes that are involved in mitochondrial energy metabolism (Wikipedia). Cardiolipin biosynthesis occurs mainly in the mitochondria, but there also exists an alternative synthesis route for CDP-diacylglycerol that takes place in the endoplasmic reticulum. This second route may supplement this pathway. All membrane-localized enzymes are coloured dark green in the image. First, dihydroxyacetone phosphate (or glycerone phosphate) from glycolysis is used by the cytosolic enzyme glycerol-3-phosphate dehydrogenase [NAD(+)] to synthesize sn-glycerol 3-phosphate. Second, the mitochondrial outer membrane enzyme glycerol-3-phosphate acyltransferase esterifies an acyl-group to the sn-1 position of sn-glycerol 3-phosphate to form 1-acyl-sn-glycerol 3-phosphate (lysophosphatidic acid or LPA). Third, the enzyme 1-acyl-sn-glycerol-3-phosphate acyltransferase converts LPA into phosphatidic acid (PA or 1,2-diacyl-sn-glycerol 3-phosphate) by esterifying an acyl-group to the sn-2 position of the glycerol backbone. PA is then transferred to the inner mitochondrial membrane to continue cardiolipin synthesis. Fourth, magnesium-dependent phosphatidate cytidylyltransferase catalyzes the conversion of PA into CDP-diacylglycerol. Fifth, CDP-diacylglycerol--glycerol-3-phosphate 3-phosphatidyltransferase synthesizes phosphatidylglycerophosphate (PGP). Sixth, phosphatidylglycerophosphatase and protein-tyrosine phosphatase dephosphorylates PGP to form phosphatidylglycerol (PG). Last, cardiolipin synthase catalyzes the synthesis of cardiolipin by transferring a phosphatidyl group from a second CDP-diacylglycerol to PG. It requires a divalent metal cation cofactor.

## Reactions among these elements
1. Dihydroxyacetone phosphate + NADH => Glycerol 3-phosphate + NAD; enzyme: Glycerol-3-phosphate dehydrogenase [NAD(+)], cytoplasmic (Gpd1)

## Proteins
Glycerol-3-phosphate dehydrogenase [NAD(+)], cytoplasmic (Gpd1, P13707); Glycerol-3-phosphate dehydrogenase [NAD(+)], cytoplasmic (Gpd1, Q5DTS5); 1-Acyl-sn-glycerol-3-phosphate acyltransferase epsilon (Agpat5, Q9D1E8); 1-acyl-sn-glycerol-3-phosphate acyltransferase epsilon (Agpat5, Q8CGN6); Phosphatidate cytidylyltransferase 2 (Cds2, Q99L43); Phosphatidate cytidylyltransferase 2 (Cds2, Q6NSU1); CDP-diacylglycerol--glycerol-3-phosphate 3-phosphatidyltransferase, mitochondrial (Pgs1, Q8BHF7); CDP-diacylglycerol--glycerol-3-phosphate 3-phosphatidyltransferase, mitochondrial (Pgs1, Q8R4R7); Phosphatidylglycerophosphatase and protein-tyrosine phosphatase 1 (Ptpmt1, Q66GT5); Phosphatidylglycerophosphatase and protein-tyrosine phosphatase 1 (Ptpmt1, Q9D622); Glycerol-3-phosphate acyltransferase; Cardiolipin synthase

## Genes in the diagram
Gpam, Crls1

## Metabolites
Coenzyme A; Cytidine monophosphate; Cytidine triphosphate; Dihydroxyacetone phosphate; Glycerol 3-phosphate; Heptadecanoyl-CoA; Hydrogen Ion; Isohexadecanoyl-CoA; NAD; NADH; PG(16:0/16:0); Phosphate; Pyrophosphate; Water